One subsystem of Lactobacillus_plantarum_WCFS1_SEED_model (yw595/SEED), a genome-scale metabolic model of Lactiplantibacillus plantarum WCFS1: 24 reactions and 16 genes.

reaction | equation | compartment | EC | gene rule | PMID
dGTP triphosphohydrolase | H2O + dGTP <-> H+ + Deoxyguanosine + Triphosphate | cytosol | 3.1.5.1 | peg.397 | -
ATP:deoxyguanosine 5'-phosphotransferase | ATP + Deoxyguanosine <-> ADP + dGMP | cytosol | 2.7.1.113 | (peg.1103) or (peg.846) | -
2'-Deoxyguanosine 5'-monophosphate phosphohydrolase | H2O + dGMP -> Phosphate + H+ + Deoxyguanosine | cytosol | 3.1.3.5 | peg.1862 | -
Adenosine 5'-monophosphate phosphohydrolase | H2O + AMP -> Phosphate + H+ + Adenosine | cytosol | 3.1.3.5 | peg.1862 | -
Adenosine ribohydrolase | H2O + Adenosine <-> D-Ribose + Adenine | cytosol | 3.2.2.1 | (peg.2145) or (peg.2946) or (peg.304) | -
Inosine ribohydrolase | H2O + Inosine <-> D-Ribose + HYXN | cytosol | 3.2.2.1 | (peg.2145) or (peg.2946) or (peg.304) | -
Guanosine ribohydrolase | H2O + Guanosine <-> D-Ribose + Guanine | cytosol | 3.2.2.1 | (peg.2145) or (peg.2946) or (peg.304) | -
Xanthosine ribohydrolase | H2O + Xanthosine <-> D-Ribose + XAN | cytosol | 3.2.2.1 | (peg.2145) or (peg.2946) or (peg.304) | -
GMP:pyrophosphate phosphoribosyltransferase | PRPP + Guanine -> PPi + GMP | cytosol | 2.4.2.7 | peg.456 | -
Guanosine 5'-monophosphate phosphohydrolase | H2O + GMP -> Phosphate + H+ + Guanosine | cytosol | 3.1.3.5 | peg.1862 | -
NADH:guanosine-5'-phosphate oxidoreductase(deaminating) | NADPH + 2 H+ + GMP -> NADP + NH3 + IMP | cytosol | 1.7.1.7 | peg.2666 | -
IMP:L-aspartate ligase (GDP-forming) | GTP + L-Aspartate + IMP -> Phosphate + GDP + 2 H+ + Adenylosuccinate | cytosol | 6.3.4.4 | peg.2665 | -
N6-(1,2-Dicarboxyethyl)AMP AMP-lyase | Adenylosuccinate <-> AMP + Fumarate | cytosol | 4.3.2.2 | peg.2664 | -
IMP:NAD+ oxidoreductase | H2O + NAD + IMP <-> NADH + H+ + XMP | cytosol | 1.1.1.205 | peg.3051 | -
Xanthosine-5'-phosphate:L-glutamine amido-ligase (AMP-forming) | H2O + ATP + L-Glutamine + XMP -> PPi + AMP + L-Glutamate + H+ + GMP | cytosol | 6.3.5.2 | peg.770 | -
Xanthosine 5'-phosphate phosphohydrolase | H2O + XMP -> Phosphate + H+ + Xanthosine | cytosol | 3.1.3.5 | peg.1862 | -
Inosine 5'-monophosphate phosphohydrolase | H2O + IMP -> Phosphate + H+ + Inosine | cytosol | 3.1.3.5 | peg.1862 | -
IMP:pyrophosphate phosphoribosyltransferase | PRPP + HYXN -> PPi + IMP | cytosol | 2.4.2.8 | peg.456 | -
AMP:pyrophosphate phosphoribosyltransferase | PRPP + Adenine -> PPi + AMP | cytosol | 2.4.2.8 | peg.1736 | -
ATP:AMP phosphotransferase | ATP + AMP <-> 2 ADP | cytosol | 2.7.4.3 | peg.879 | -
ATP:nucleoside-diphosphate phosphatransferase | ATP + GDP <-> ADP + GTP | cytosol | 2.7.4.6 | peg.195 | -
ATP:AMP phosphotransferase | ATP + dAMP <-> ADP + dADP | cytosol | 2.7.4.3 | peg.879 | -
2'-Deoxyadenosine 5'-monophosphate phosphohydrolase | H2O + dAMP -> Phosphate + H+ + Deoxyadenosine | cytosol | 3.1.3.5 | peg.1862 | -
ATP:deoxyadenosine 5'-phosphotransferase | ATP + Deoxyadenosine <-> ADP + dAMP | cytosol | 2.7.1.76 | (peg.1103) or (peg.846) | -

Subsystem: Purine conversions